SRR9274953.asm1 (Gibbons-Lab/2021_microbiome_course_data): Glycerophospholipid metabolism
Organism: an organism or community that the file does not name
95 reactions and 10 genes.
The model file names no subsystems; reactions are grouped by the subsystem or pathway that their identifiers have in BiGG, VMH, KEGG or MetaCyc, so a group may be only a fragment of its pathway.

reaction | equation | compartment | EC | gene rule | PMID
2-acyl-glycerophospho-ethanolamine acyltransferase (n-C14:0) | 2-Acyl-sn-glycero-3-phosphoethanolamine (n-C14:0) + ATP + Tetradecanoate (n-C14:0) → AMP + Phosphatidylethanolamine (ditetradecanoyl, n-C14:0) + Diphosphate | cytosol | - | k141_377_18 | -
2-acyl-glycerophospho-ethanolamine acyltransferase (n-C16:0) | 2-Acyl-sn-glycero-3-phosphoethanolamine (n-C16:0) + ATP + Hexadecanoate (n-C16:0) → AMP + Phosphatidylethanolamine (dihexadecanoyl, n-C16:0) + Diphosphate | cytosol | 2.3.1.40 | k141_377_18 | -
2-acyl-glycerophospho-ethanolamine acyltransferase (n-C18:0) | 2-Acyl-sn-glycero-3-phosphoethanolamine (n-C18:0) + ATP + Octadecanoate (n-C18:0) → AMP + Phosphatidylethanolamine (dioctadecanoyl, n-C18:0) + Diphosphate | cytosol | 2.3.1.40 | k141_377_18 | -
2-acyl-glycerophospho-ethanolamine acyltransferase (n-C18:1) | 2-Acyl-sn-glycero-3-phosphoethanolamine (n-C18:1) + ATP + Octadecenoate (n-C18:1) → AMP + Phosphatidylethanolamine (dioctadec-11-enoyl, n-C18:1) + Diphosphate | cytosol | - | k141_377_18 | -
2-acyl-glycerophospho-glycerol acyltransferase (n-C14:0) | 2-Acyl-sn-glycero-3-phosphoglycerol (n-C14:0) + ATP + Tetradecanoate (n-C14:0) → AMP + Phosphatidylglycerol (ditetradecanoyl, n-C14:0) + Diphosphate | cytosol | - | k141_377_18 | -
2-acyl-glycerophospho-glycerol acyltransferase (n-C16:0) | 2-Acyl-sn-glycero-3-phosphoglycerol (n-C16:0) + ATP + Hexadecanoate (n-C16:0) → AMP + Phosphatidylglycerol (dihexadecanoyl, n-C16:0) + Diphosphate | cytosol | - | k141_377_18 | -
Cardiolipin synthase (n-C16:0) | 2 Phosphatidylglycerol (dihexadecanoyl, n-C16:0) ⇌ Cardiolipin (tetrahexadecanoyl, n-C16:0) + Glycerol | cytosol | - | - | -
CLS | CDP-1,2-dihexadecanoylglycerol + Phosphatidylglycerol (dihexadecanoyl, n-C16:0) ⇌ Cardiolipin (tetrahexadecanoyl, n-C16:0) + CMP + H+ | cytosol | - | - | -
2-acyl-glycerophospho-glycerol acyltransferase (n-C18:0) | 2-Acyl-sn-glycero-3-phosphoglycerol (n-C18:0) + ATP + Octadecanoate (n-C18:0) → AMP + Phosphatidylglycerol (dioctadecanoyl, n-C18:0) + Diphosphate | cytosol | - | k141_377_18 | -
2-acyl-glycerophospho-glycerol acyltransferase (n-C18:1) | 2-Acyl-sn-glycero-3-phosphoglycerol (n-C18:1) + ATP + Octadecenoate (n-C18:1) → AMP + Phosphatidylglycerol (dioctadec-11-enoyl, n-C18:1) + Diphosphate | cytosol | - | k141_377_18 | -
Acyl-(acyl carrier protein):phosphate acyltransferase (C12:0) | Dodecanoyl-ACP (n-C12:0ACP) + H+ + Phosphate → Acyl carrier protein + Dodecanoly-phosphate (n-C12:0) | cytosol | - | - | -
Acylphosphatase (C12:0) | Dodecanoly-phosphate (n-C12:0) + H2O → Dodecanoate (n-C12:0) + 2 H+ + Phosphate | cytosol | - | k141_220_3 | -
2-acyl-glycerophospho-ethanolamine acyltransferase (n-C12:0) | 2-Acyl-sn-glycero-3-phosphoethanolamine (n-C12:0) + ATP + Dodecanoate (n-C12:0) → AMP + Phosphatidylethanolamine (didodecanoyl, n-C12:0) + Diphosphate | cytosol | - | k141_377_18 | -
2-acyl-glycerophospho-glycerol acyltransferase (n-C12:0) | 2-Acyl-sn-glycero-3-phosphoglycerol (n-C12:0) + ATP + Dodecanoate (n-C12:0) → AMP + Phosphatidylglycerol (didodecanoyl, n-C12:0) + Diphosphate | cytosol | - | k141_377_18 | -
Acyl-(acyl carrier protein):phosphate acyltransferase (C14:1) | H+ + Phosphate + Cis-tetradec-7-enoyl-[acyl-carrier protein] (n-C14:1) → Acyl carrier protein + Tetradecanoyl-phosphate (n-C14:1) | cytosol | - | - | -
Acylphosphatase (C14:1) | H2O + Tetradecanoyl-phosphate (n-C14:1) → 2 H+ + Phosphate + Tetradecenoate (n-C14:1) | cytosol | - | k141_220_3 | -
2-acyl-glycerophospho-ethanolamine acyltransferase (n-C14:1) | 2-Acyl-sn-glycero-3-phosphoethanolamine (n-C14:1) + ATP + Tetradecenoate (n-C14:1) → AMP + Phosphatidylethanolamine (ditetradec-7-enoyl, n-C14:1) + Diphosphate | cytosol | - | k141_377_18 | -
2-acyl-glycerophospho-glycerol acyltransferase (n-C14:1) | 2-Acyl-sn-glycero-3-phosphoglycerol (n-C14:1) + ATP + Tetradecenoate (n-C14:1) → AMP + Phosphatidylglycerol (ditetradec-7-enoyl, n-C14:1) + Diphosphate | cytosol | - | k141_377_18 | -
Acyl-(acyl carrier protein):phosphate acyltransferase (C16:1) | H+ + Cis-hexadec-9-enoyl-[acyl-carrier protein] (n-C16:1) + Phosphate → Acyl carrier protein + Hexadecanoyl-phosphate (n-C16:1) | cytosol | - | - | -
Acylphosphatase (C16:1) | H2O + Hexadecanoyl-phosphate (n-C16:1) → 2 H+ + Hexadecenoate (n-C16:1) + Phosphate | cytosol | - | k141_220_3 | -
2-acyl-glycerophospho-ethanolamine acyltransferase (n-C16:1) | 2-Acyl-sn-glycero-3-phosphoethanolamine (n-C16:1) + ATP + Hexadecenoate (n-C16:1) → AMP + Phosphatidylethanolamine (dihexadec-9enoyl, n-C16:1) + Diphosphate | cytosol | - | k141_377_18 | -
2-acyl-glycerophospho-glycerol acyltransferase (n-C16:1) | 2-Acyl-sn-glycero-3-phosphoglycerol (n-C16:1) + ATP + Hexadecenoate (n-C16:1) → AMP + Phosphatidylglycerol (dihexadec-9-enoyl, n-C16:1) + Diphosphate | cytosol | - | k141_377_18 | -
Aldose reductase (acetol) | Acetol cytosol + H+ + NADH → (R)-Propane-1,2-diol + NAD+ | cytosol | - | k141_855_20 | -
Diacylglycerol kinase (n-C14:0) | 1,2-Diacyl-sn-glycerol (ditetradecanoyl, n-C14:0) + ATP → ADP + H+ + 1,2-ditetradecanoyl-sn-glycerol 3-phosphate | cytosol | - | - | -
CDP-diacylglycerol synthetase (n-C14:0) | CTP + H+ + 1,2-ditetradecanoyl-sn-glycerol 3-phosphate → CDP-1,2-ditetradecanoylglycerol + Diphosphate | cytosol | 2.7.7.41 | k141_986_39 | -
Phosphatidylglycerol synthase (n-C14:0) | CDP-1,2-ditetradecanoylglycerol + Glycerol 3-phosphate → CMP + H+ + Phosphatidylglycerophosphate (ditetradecanoyl, n-C14:0) | cytosol | - | k141_500_11 or k141_507_38 | -
Diacylglycerol kinase (n-C14:1) | 1,2-Diacyl-sn-glycerol (ditetradec-7-enoyl, n-C14:1) + ATP → ADP + H+ + 1,2-ditetradec-7-enoyl-sn-glycerol 3-phosphate | cytosol | - | - | -
CDP-diacylglycerol synthetase (n-C14:1) | CTP + H+ + 1,2-ditetradec-7-enoyl-sn-glycerol 3-phosphate → CDP-1,2-ditetradec-7-enoylglycerol + Diphosphate | cytosol | 2.7.7.41 | k141_986_39 | -
Phosphatidylglycerol synthase (n-C14:1) | CDP-1,2-ditetradec-7-enoylglycerol + Glycerol 3-phosphate → CMP + H+ + Phosphatidylglycerophosphate (ditetradec-7-enoyl, n-C14:1) | cytosol | - | k141_500_11 or k141_507_38 | -
Diacylglycerol kinase (n-C16:0) | 1,2-Diacyl-sn-glycerol (dihexadecanoyl, n-C16:0) + ATP → ADP + H+ + 1,2-dihexadecanoyl-sn-glycerol 3-phosphate | cytosol | 2.7.1.107 | k141_952_31 | -
CDP-diacylglycerol synthetase (n-C16:0) | CTP + H+ + 1,2-dihexadecanoyl-sn-glycerol 3-phosphate → CDP-1,2-dihexadecanoylglycerol + Diphosphate | cytosol | 2.7.7.41 | k141_986_39 | -
CDPPT160 | CDP-1,2-dihexadecanoylglycerol + Myo-Inositol → CMP + H+ + Phosphatidyl 1D myo inositol | cytosol | - | - | -
Phosphatidylglycerol synthase (n-C16:0) | CDP-1,2-dihexadecanoylglycerol + Glycerol 3-phosphate → CMP + H+ + Phosphatidylglycerophosphate (dihexadecanoyl, n-C16:0) | cytosol | 2.7.8.5 | k141_500_11 or k141_507_38 | -
Diacylglycerol kinase (n-C16:1) | 1,2-Diacyl-sn-glycerol (dihexadec-9-enoyl, n-C16:1) + ATP → ADP + H+ + 1,2-dihexadec-9-enoyl-sn-glycerol 3-phosphate | cytosol | - | - | -
CDP-diacylglycerol synthetase (n-C16:1) | CTP + H+ + 1,2-dihexadec-9-enoyl-sn-glycerol 3-phosphate → CDP-1,2-dihexadec-9-enoylglycerol + Diphosphate | cytosol | 2.7.7.41 | k141_986_39 | -
Phosphatidylglycerol synthase (n-C16:1) | CDP-1,2-dihexadec-9-enoylglycerol + Glycerol 3-phosphate → CMP + H+ + Phosphatidylglycerophosphate (dihexadec-9-enoyl, n-C16:1) | cytosol | 2.7.8.5 | k141_500_11 or k141_507_38 | -
Diacylglycerol kinase (n-C18:0) | 1,2-Diacyl-sn-glycerol (dioctadecanoyl, n-C18:0) + ATP → ADP + H+ + 1,2-dioctadecanoyl-sn-glycerol 3-phosphate | cytosol | - | - | -
CDP-diacylglycerol synthetase (n-C18:0) | CTP + H+ + 1,2-dioctadecanoyl-sn-glycerol 3-phosphate → CDP-1,2-dioctadecanoylglycerol + Diphosphate | cytosol | 2.7.7.41 | k141_986_39 | -
Phosphatidylglycerol synthase (n-C18:0) | CDP-1,2-dioctadecanoylglycerol + Glycerol 3-phosphate → CMP + H+ + Phosphatidylglycerophosphate (dioctadecanoyl, n-C18:0) | cytosol | 2.7.8.5 | k141_500_11 or k141_507_38 | -
Diacylglycerol kinase (n-C18:1) | 1,2-Diacyl-sn-glycerol (dioctadec-11-enoyl, n-C18:1) + ATP → ADP + H+ + 1,2-dioctadec-11-enoyl-sn-glycerol 3-phosphate | cytosol | - | - | -
CDP-diacylglycerol synthetase (n-C18:1) | CTP + H+ + 1,2-dioctadec-11-enoyl-sn-glycerol 3-phosphate → CDP-1,2-dioctadec-11-enoylglycerol + Diphosphate | cytosol | 2.7.7.41 | k141_986_39 | -
Phosphatidylglycerol synthase (n-C18:1) | CDP-1,2-dioctadec-11-enoylglycerol + Glycerol 3-phosphate → CMP + H+ + Phosphatidylglycerophosphate (dioctadec-11-enoyl, n-C18:1) | cytosol | 2.7.8.5 | k141_500_11 or k141_507_38 | -
Glycerol 3 phosphate dehydrogenase  NAD | Dihydroxyacetone phosphate + H+ + NADH ⇌ Glycerol 3-phosphate + NAD+ | cytosol | 1.1.1.8, 1.1.1.94 | k141_822_73 | -
Glycerol-3-phosphate acyltransferase (C12:0) | Dodecanoyl-ACP (n-C12:0ACP) + Glycerol 3-phosphate → 1-dodecanoyl-sn-glycerol 3-phosphate + Acyl carrier protein | cytosol | 2.3.1.15 | - | -
1-tetradecanoyl-sn-glycerol 3-phosphate O-acyltransferase (n-C12:0) | 1-dodecanoyl-sn-glycerol 3-phosphate + Dodecanoyl-ACP (n-C12:0ACP) → Acyl carrier protein + 1,2-didodecanoyl-sn-glycerol 3-phosphate | cytosol | 2.3.1.51 | k141_152_29 | -
CDP-diacylglycerol synthetase (n-C12:0) | CTP + H+ + 1,2-didodecanoyl-sn-glycerol 3-phosphate → CDP-1,2-didodecanoylglycerol + Diphosphate | cytosol | 2.7.7.41 | k141_986_39 | -
Phosphatidylglycerol synthase (n-C12:0) | CDP-1,2-didodecanoylglycerol + Glycerol 3-phosphate → CMP + H+ + Phosphatidylglycerophosphate (didodecanoyl, n-C12:0) | cytosol | 2.7.8.5 | k141_500_11 or k141_507_38 | -
Glycerol-3-phosphate acyltransferase (C14:1) | Glycerol 3-phosphate + Cis-tetradec-7-enoyl-[acyl-carrier protein] (n-C14:1) → 1-tetradec-7-enoyl-sn-glycerol 3-phosphate + Acyl carrier protein | cytosol | 2.3.1.15 | - | -
1-tetradec-7-enoyl-sn-glycerol 3-phosphate O-acyltransferase (n-C14:1) | 1-tetradec-7-enoyl-sn-glycerol 3-phosphate + Cis-tetradec-7-enoyl-[acyl-carrier protein] (n-C14:1) → Acyl carrier protein + 1,2-ditetradec-7-enoyl-sn-glycerol 3-phosphate | cytosol | 2.3.1.51 | k141_152_29 | -
Glycerol-3-phosphate acyltransferase (C16:1) | Glycerol 3-phosphate + Cis-hexadec-9-enoyl-[acyl-carrier protein] (n-C16:1) → 1-hexadec-9-enoyl-sn-glycerol 3-phosphate + Acyl carrier protein | cytosol | 2.3.1.15 | - | -
1-hexadec-7-enoyl-sn-glycerol 3-phosphate O-acyltransferase (n-C16:1) | 1-hexadec-9-enoyl-sn-glycerol 3-phosphate + Cis-hexadec-9-enoyl-[acyl-carrier protein] (n-C16:1) → Acyl carrier protein + 1,2-dihexadec-9-enoyl-sn-glycerol 3-phosphate | cytosol | 2.3.1.51 | k141_152_29 | -
Glycerophosphodiester phosphodiesterase (Glycerophosphocholine) | Sn-Glycero-3-phosphocholine + H2O → Choline + Glycerol 3-phosphate + H+ | cytosol | 3.1.4.2, 3.1.4.46 | k141_930_9 | -
Glycerophosphodiester phosphodiesterase (Glycerophosphoethanolamine) | Sn-Glycero-3-phosphoethanolamine + H2O → Ethanolamine + Glycerol 3-phosphate + H+ | cytosol | 3.1.4.2, 3.1.4.46 | k141_930_9 | -
Glycerophosphodiester phosphodiesterase (Glycerophosphoserine) | Glycerophosphoserine + H2O → Glycerol 3-phosphate + H+ + L-Serine | cytosol | 3.1.4.46 | k141_930_9 | -
Glycerophosphodiester phosphodiesterase (Glycerophosphoinositol) | Sn-Glycero-3-phospho-1-inositol + H2O → Glycerol 3-phosphate + H+ + Myo-Inositol | cytosol | 3.1.4.44 | k141_930_9 | -
Lysophospholipase L2 (2-acylglycerophosphoglycerol, n-C14:1) | 2-Acyl-sn-glycero-3-phosphoglycerol (n-C14:1) + H2O → Glycerophosphoglycerol + H+ + Tetradecenoate (n-C14:1) | cytosol | - | - | -
Glycerophosphodiester phosphodiesterase (Glycerophosphoglycerol) | Glycerophosphoglycerol + H2O → Glycerol 3-phosphate + Glycerol + H+ | cytosol | 3.1.4.46 | k141_930_9 | -
Lysophospholipase L2 (2-acylglycerophosphoglycerol, n-C16:1) | 2-Acyl-sn-glycero-3-phosphoglycerol (n-C16:1) + H2O → Glycerophosphoglycerol + H+ + Hexadecenoate (n-C16:1) | cytosol | - | - | -
Phosphatidate phosphatase (periplasmic, n-C14:1) | H2O + 1,2-ditetradec-7-enoyl-sn-glycerol 3-phosphate → 1,2-Diacyl-sn-glycerol (ditetradec-7-enoyl, n-C14:1) + Phosphate | periplasm | - | - | -
Phosphatidate phosphatase (periplasmic, n-C16:0) | H2O + 1,2-dihexadecanoyl-sn-glycerol 3-phosphate → 1,2-Diacyl-sn-glycerol (dihexadecanoyl, n-C16:0) + Phosphate | periplasm | 3.1.3.4 | - | -
Phosphatidate phosphatase (periplasmic, n-C16:1) | H2O + 1,2-dihexadec-9-enoyl-sn-glycerol 3-phosphate → 1,2-Diacyl-sn-glycerol (dihexadec-9-enoyl, n-C16:1) + Phosphate | periplasm | - | - | -
Phosphatidylglycerol phosphate phosphatase (periplasm, n-C14:0) | H2O + Phosphatidylglycerophosphate (didodecanoyl, n-C12:0) → Phosphatidylglycerol (didodecanoyl, n-C12:0) + Phosphate | periplasm | 3.1.3.27 | - | -
Phospholipase A1 (phosphatidylglycerol, n-C12:0) (periplasm) | H2O + Phosphatidylglycerol (didodecanoyl, n-C12:0) → 2-Acyl-sn-glycero-3-phosphoglycerol (n-C12:0) + Dodecanoate (n-C12:0) + H+ | periplasm | - | - | -
Phospholipase A2 (phosphatidylglycerol, n-C12:0) (periplasm) | H2O + Phosphatidylglycerol (didodecanoyl, n-C12:0) → 1-Acyl-sn-glycero-3-phosphoglycerol (n-C12:0) + Dodecanoate (n-C12:0) + H+ | periplasm | - | - | -
Lysophospholipase L1 (2-acylglycerophosphoglycerol, n-C12:0) (periplasm) | 1-Acyl-sn-glycero-3-phosphoglycerol (n-C12:0) + H2O → Dodecanoate (n-C12:0) + Glycerophosphoglycerol + H+ | periplasm | - | - | -
Phosphatidylglycerol phosphate phosphatase (periplasm, n-C14:0) | H2O + Phosphatidylglycerophosphate (ditetradecanoyl, n-C14:0) → Phosphatidylglycerol (ditetradecanoyl, n-C14:0) + Phosphate | periplasm | - | - | -
Cardiolipin synthase (periplasmic, n-C14:0) | 2 Phosphatidylglycerol (ditetradecanoyl, n-C14:0) ⇌ Cardiolipin (tetratetradecanoyl, n-C14:0) + Glycerol | periplasm | - | - | -
Cardiolipin hydrolase (periplasm, n-C14:0) | Cardiolipin (tetratetradecanoyl, n-C14:0) + H2O → H+ + 1,2-ditetradecanoyl-sn-glycerol 3-phosphate + Phosphatidylglycerol (ditetradecanoyl, n-C14:0) | periplasm | - | - | -
Phosphatidate phosphatase (periplasmic, n-C14:0) | H2O + 1,2-ditetradecanoyl-sn-glycerol 3-phosphate → 1,2-Diacyl-sn-glycerol (ditetradecanoyl, n-C14:0) + Phosphate | periplasm | - | - | -
Phospholipase A1 (phosphatidylglycerol, n-C14:0) (periplasm) | H2O + Phosphatidylglycerol (ditetradecanoyl, n-C14:0) → 2-Acyl-sn-glycero-3-phosphoglycerol (n-C14:0) + H+ + Tetradecanoate (n-C14:0) | periplasm | - | - | -
Cardiolipin synthase (periplasmic, n-C18:0) | 2 Phosphatidylglycerol (dioctadecanoyl, n-C18:0) ⇌ Cardiolipin (tetraoctadecanoyl, n-C18:0) + Glycerol | periplasm | - | - | -
Cardiolipin hydrolase (periplasm, n-C18:0) | Cardiolipin (tetraoctadecanoyl, n-C18:0) + H2O → H+ + 1,2-dioctadecanoyl-sn-glycerol 3-phosphate + Phosphatidylglycerol (dioctadecanoyl, n-C18:0) | periplasm | - | - | -
Phosphatidate phosphatase (periplasmic, n-C18:0) | H2O + 1,2-dioctadecanoyl-sn-glycerol 3-phosphate → 1,2-Diacyl-sn-glycerol (dioctadecanoyl, n-C18:0) + Phosphate | periplasm | - | - | -
Phospholipase A1 (phosphatidylglycerol, n-C18:0) (periplasm) | H2O + Phosphatidylglycerol (dioctadecanoyl, n-C18:0) → 2-Acyl-sn-glycero-3-phosphoglycerol (n-C18:0) + H+ + Octadecanoate (n-C18:0) | periplasm | - | - | -
Cardiolipin synthase (periplasmic, n-C18:1) | 2 Phosphatidylglycerol (dioctadec-11-enoyl, n-C18:1) ⇌ Cardiolipin (tetraoctadec-11-enoyl, n-C18:1) + Glycerol | periplasm | - | - | -
Cardiolipin hydrolase (periplasm, n-C18:1) | Cardiolipin (tetraoctadec-11-enoyl, n-C18:1) + H2O → H+ + 1,2-dioctadec-11-enoyl-sn-glycerol 3-phosphate + Phosphatidylglycerol (dioctadec-11-enoyl, n-C18:1) | periplasm | - | - | -
Phosphatidate phosphatase (periplasmic, n-C18:1) | H2O + 1,2-dioctadec-11-enoyl-sn-glycerol 3-phosphate → 1,2-Diacyl-sn-glycerol (dioctadec-11-enoyl, n-C18:1) + Phosphate | periplasm | - | - | -
Phospholipase A1 (phosphatidylglycerol, n-C18:1) (periplasm) | H2O + Phosphatidylglycerol (dioctadec-11-enoyl, n-C18:1) → 2-Acyl-sn-glycero-3-phosphoglycerol (n-C18:1) + H+ + Octadecenoate (n-C18:1) | periplasm | - | - | -
Phosphatidylglycerol phosphate phosphatase (periplasm, n-C14:1) | H2O + Phosphatidylglycerophosphate (ditetradec-7-enoyl, n-C14:1) → Phosphatidylglycerol (ditetradec-7-enoyl, n-C14:1) + Phosphate | periplasm | - | - | -
Phospholipase A1 (phosphatidylglycerol, n-C14:1) (periplasm) | H2O + Phosphatidylglycerol (ditetradec-7-enoyl, n-C14:1) → 2-Acyl-sn-glycero-3-phosphoglycerol (n-C14:1) + H+ + Tetradecenoate (n-C14:1) | periplasm | - | - | -
Phosphatidylglycerol phosphate phosphatase (periplasm, n-C16:0) | H2O + Phosphatidylglycerophosphate (dihexadecanoyl, n-C16:0) → Phosphatidylglycerol (dihexadecanoyl, n-C16:0) + Phosphate | periplasm | 3.1.3.27 | - | -
Phospholipase A1 (phosphatidylglycerol, n-C16:0) (periplasm) | H2O + Phosphatidylglycerol (dihexadecanoyl, n-C16:0) → 2-Acyl-sn-glycero-3-phosphoglycerol (n-C16:0) + H+ + Hexadecanoate (n-C16:0) | periplasm | - | - | -
Phosphatidylglycerol phosphate phosphatase (periplasm, n-C16:1) | H2O + Phosphatidylglycerophosphate (dihexadec-9-enoyl, n-C16:1) → Phosphatidylglycerol (dihexadec-9-enoyl, n-C16:1) + Phosphate | periplasm | 3.1.3.27 | - | -
Phospholipase A1 (phosphatidylglycerol, n-C16:1) (periplasm) | H2O + Phosphatidylglycerol (dihexadec-9-enoyl, n-C16:1) → 2-Acyl-sn-glycero-3-phosphoglycerol (n-C16:1) + H+ + Hexadecenoate (n-C16:1) | periplasm | - | - | -
Phosphatidylglycerol phosphate phosphatase (periplasm, n-C18:0) | H2O + Phosphatidylglycerophosphate (dioctadecanoyl, n-C18:0) → Phosphatidylglycerol (dioctadecanoyl, n-C18:0) + Phosphate | periplasm | 3.1.3.27 | - | -
Phosphatidylglycerol phosphate phosphatase (periplasm, n-C18:1) | H2O + Phosphatidylglycerophosphate (dioctadec-11-enoyl, n-C18:1) → Phosphatidylglycerol (dioctadec-11-enoyl, n-C18:1) + Phosphate | periplasm | 3.1.3.27 | - | -
Phospholipase A1 (phosphatidylethanolamine, n-C12:0) (periplasm) | H2O + Phosphatidylethanolamine (didodecanoyl, n-C12:0) → 2-Acyl-sn-glycero-3-phosphoethanolamine (n-C12:0) + Dodecanoate (n-C12:0) + H+ | periplasm | - | - | -
Phospholipase A1 (phosphatidylethanolamine, n-C14:0) (periplasm) | H2O + Phosphatidylethanolamine (ditetradecanoyl, n-C14:0) → 2-Acyl-sn-glycero-3-phosphoethanolamine (n-C14:0) + H+ + Tetradecanoate (n-C14:0) | periplasm | - | - | -
Phospholipase A1 (phosphatidylethanolamine, n-C14:1) (periplasm) | H2O + Phosphatidylethanolamine (ditetradec-7-enoyl, n-C14:1) → 2-Acyl-sn-glycero-3-phosphoethanolamine (n-C14:1) + H+ + Tetradecenoate (n-C14:1) | periplasm | - | - | -
Phospholipase A1 (phosphatidylethanolamine, n-C16:0) (periplasm) | H2O + Phosphatidylethanolamine (dihexadecanoyl, n-C16:0) → 2-Acyl-sn-glycero-3-phosphoethanolamine (n-C16:0) + H+ + Hexadecanoate (n-C16:0) | periplasm | 3.1.1.32 | - | -
Phospholipase A1 (phosphatidylethanolamine, n-C16:1) (periplasm) | H2O + Phosphatidylethanolamine (dihexadec-9enoyl, n-C16:1) → 2-Acyl-sn-glycero-3-phosphoethanolamine (n-C16:1) + H+ + Hexadecenoate (n-C16:1) | periplasm | - | - | -
Phospholipase A1 (phosphatidylethanolamine, n-C18:0) (periplasm) | H2O + Phosphatidylethanolamine (dioctadecanoyl, n-C18:0) → 2-Acyl-sn-glycero-3-phosphoethanolamine (n-C18:0) + H+ + Octadecanoate (n-C18:0) | periplasm | 3.1.1.32 | - | -
Phospholipase A1 (phosphatidylethanolamine, n-C18:1) (periplasm) | H2O + Phosphatidylethanolamine (dioctadec-11-enoyl, n-C18:1) → 2-Acyl-sn-glycero-3-phosphoethanolamine (n-C18:1) + H+ + Octadecenoate (n-C18:1) | periplasm | - | - | -
Phospholipase A2 (phosphatidate, n-C12:0) (periplasm) | H2O + 1,2-didodecanoyl-sn-glycerol 3-phosphate → 1-dodecanoyl-sn-glycerol 3-phosphate + Dodecanoate (n-C12:0) + H+ | periplasm | 3.1.1.4 | - | -
Lysophospholipase L1 (2-acylglycerophosphotidate, n-C12:0) (periplasm) | 1-dodecanoyl-sn-glycerol 3-phosphate + H2O → Dodecanoate (n-C12:0) + Glycerol 3-phosphate + H+ | periplasm | 3.1.1.5 | - | -